One subsystem of AGORA2 Rhodococcus equi NBRC 101255, a genome-scale metabolic model of Rhodococcus equi NBRC 101255, version 2.01: 12 reactions and 13 genes.

1. Lysine biosynthesis AAA pathway 2/AcetylCoA to Lysine
   N2-Acetyl-L-aminoadipyl-delta-phosphate + NADPH → N2-Acetyl-L-aminoadipate semialdehyde + NADP+ + phosphate  (cytosol)
   Genes: g.208134.CDS.514
   MetaNetX MNXR22677

2. 5-Aminopentanamide amidohydrolase, EC 3.5.1.30
   5-Aminopentanamide + H2O → 5-Aminopentanoate + Ammonium  (cytosol)
   Genes: g.208134.CDS.4110 or g.208134.CDS.4110
   MetaNetX MNXR93751

3. N-acetyl-L,L-diaminopimelate deacetylase, EC 3.5.1.47
   H2O + N6-Acetyl-LL-2,6-diaminoheptanedioate ⇌ LL-2,6-Diaminoheptanedioate + Acetate  (cytosol)
   Genes: g.208134.CDS.1005
   MetaNetX MNXR6536

4. diaminopimelate epimerase, EC 5.1.1.7
   LL-2,6-Diaminoheptanedioate ⇌ meso-2,6-Diaminoheptanedioate  (cytosol)
   Genes: g.208134.CDS.2844
   MetaNetX MNXR1432

5. diaminopimelate decarboxylase, EC 4.1.1.20
   meso-2,6-Diaminoheptanedioate + H+ → CO2 + L-lysine  (cytosol)
   Genes: g.208134.CDS.3780 or g.208134.CDS.1820
   MetaNetX MNXR1430

6. lysine decarboxylase, EC 4.1.1.18
   H+ + L-lysine → 1,5-Diaminopentane + CO2  (cytosol)
   Genes: g.208134.CDS.2363
   MetaNetX MNXR3346

7. dihydrodipicolinate synthase, EC 4.3.3.7
   L-Aspartate 4-semialdehyde + Pyruvate → 2,3-Dihydrodipicolinate + 2 H2O + H+  (cytosol)
   Genes: g.208134.CDS.878 or g.208134.CDS.2225
   MetaNetX MNXR1557

8. dihydrodipicolinate reductase (NADPH), EC 1.3.1.26
   2,3-Dihydrodipicolinate + H+ + NADPH → NADP+ + 2,3,4,5-Tetrahydrodipicolinate  (cytosol)
   Genes: g.208134.CDS.2051
   MetaNetX MNXR1556

9. tetrahydrodipicolinate succinylase, EC 2.3.1.117
   H2O + Succinyl-CoA + 2,3,4,5-Tetrahydrodipicolinate → CoA + N-Succinyl-2-L-amino-6-oxoheptanedioate  (cytosol)
   Genes: g.208134.CDS.1897 or g.208134.CDS.1897
   MetaNetX MNXR5036

10. succinyldiaminopimelate transaminase, EC 2.6.1.17
   2-Oxoglutarate + N-Succinyl-LL-2,6-diaminoheptanedioate ⇌ L-glutamate + N-Succinyl-2-L-amino-6-oxoheptanedioate  (cytosol)
   Genes: g.208134.CDS.1681
   MetaNetX MNXR32377

11. L-2-Amino-6-oxopimelate conversion to 2,3,4,5-Tetrahydrodipicolinate (spontaneous)
   L-2-Amino-6-oxopimelate → H2O + H+ + 2,3,4,5-Tetrahydrodipicolinate  (cytosol)
   MetaNetX MNXR15641

12. succinyl-diaminopimelate desuccinylase, EC 3.5.1.18
   H2O + N-Succinyl-LL-2,6-diaminoheptanedioate → LL-2,6-Diaminoheptanedioate + Succinate  (cytosol)
   Genes: g.208134.CDS.1953
   MetaNetX MNXR4792

Genes: g.208134.CDS.514, g.208134.CDS.4110, g.208134.CDS.1005, g.208134.CDS.3780, g.208134.CDS.1820, g.208134.CDS.2844, g.208134.CDS.2051, g.208134.CDS.878, g.208134.CDS.2225, g.208134.CDS.2363, g.208134.CDS.1953, g.208134.CDS.1681, g.208134.CDS.1897

Subsystem: Lysine metabolism